AGORA2 Streptococcus pneumoniae EU NP02: Tyrosine metabolism
Organism: Streptococcus pneumoniae EU NP02
3 reactions and 4 genes.

1. prephenate dehydrogenase, EC 1.3.1.12
   NAD+ + Prephenate → 3-(4-hydroxyphenyl)pyruvate + CO2 + NADH  (cytosol)
   Genes: 760878.3.1686_15.peg

2. Tyrosine Transaminase, EC 2.6.1.1, 2.6.1.5, 2.6.1.57, 2.6.1.9
   2-Oxoglutarate + L-tyrosine ⇌ 3-(4-hydroxyphenyl)pyruvate + L-glutamate  (cytosol)
   Genes: 760878.3.1069_21.peg or 760878.3.21_18.peg

3. PrephenateNADP+ oxidoreductase(decarboxylating), EC 1.3.1.13
   NADP+ + Prephenate → 3-(4-hydroxyphenyl)pyruvate + CO2 + NADPH  (cytosol)
   Genes: CN67_RS11220